One subsystem of AGORA 1.03 Bacteroides coprocola M16, DSM 17136, a genome-scale metabolic model of Bacteroides coprocola M16, DSM 17136: 7 reactions and 5 genes.

reaction | equation | compartment | EC | gene rule | PMID
arabinotriose arabinosidase | Arabinotriose + 2 H2O -> 3 L-arabinose | extracellular space | - | 470145.6.peg.3388 | -
Alpha-galactosidase (EC 3.2.1.22) | H2O + mannotriose (beta-1,4) <-> D-Galactose + Melibiose | cytosol | - | 470145.6.peg.3565 or 470145.6.peg.377 | -
a-galactosidase (stachyose) | H2O + Stachyose <-> D-Galactose + Raffinose | cytosol | - | 470145.6.peg.3565 or 470145.6.peg.377 | -
Raffinose galactohydrolase | H2O + Raffinose -> D-Galactose + Sucrose | cytosol | 3.2.1, 3.2.1.22 | 470145.6.peg.3565 or 470145.6.peg.377 | -
sucrose hydrolyzing enzyme | H2O + Sucrose -> D-Fructose + D-glucose | cytosol | 2.4.1.10, 2.4.1.4, 2.4.1.9 | - | -
raffinose hydrolyzing enzyme | H2O + Raffinose -> D-Fructose + Melibiose | cytosol | 3.2.1.26 | 470145.6.peg.3566 and 470145.6.peg.3568 | -
a-galactosidase (melibiose) | H2O + Melibiose -> D-Galactose + D-glucose | cytosol | 3.2.1.22 | 470145.6.peg.3565 or 470145.6.peg.377 | -

Genes: 470145.6.peg.3388, 470145.6.peg.3565, 470145.6.peg.377, 470145.6.peg.3566, 470145.6.peg.3568

Subsystem: Plant polysaccharide degradation